One subsystem of Lactobacillus plantarum strain C410L1 (Tjmoutinho/Lactobacillus), a genome-scale metabolic model of Lactiplantibacillus plantarum: 4 reactions and 2 genes.
The model file names no subsystems; reactions are grouped by the subsystem or pathway that their identifiers have in BiGG, VMH, KEGG or MetaCyc, so a group may be only a fragment of its pathway.

- H2O + NAD + Geranial <=> NADH + 2 H+ + Geranic acid in the cytosol. rxn07875 (EC 1.2.1.-, 1.2.1.86), encoded by 1590_._310_._peg_._297.
- 3-Hydroxy-3-(4-methylpent-3-en-1-yl)glutaryl-CoA <=> Acetate + 7-Methyl-3-oxo-6-octenoyl-CoA in the cytosol. 3-hydroxy-3-(4-methylpent-3-en-1-yl)glutaryl-CoA acetate-lyase (7-methyl-3-oxooct-6-enoyl-CoA-forming) (EC 4.1.3.26, 4.1.3.4), encoded by 1590_._310_._peg_._2533.
- H2O + NAD + (R)-(+)-Citronellal <=> NADH + 2 H+ + Citronellate in the cytosol. rxn07876 (EC 1.2.1.-), encoded by 1590_._310_._peg_._297.
- H2O + NAD + (S)-(-)-Citronellal <=> NADH + 2 H+ + Citronellate in the cytosol. rxn07885 (EC 1.2.1.-), encoded by 1590_._310_._peg_._297.

Subsystem: Geraniol degradation